One subsystem of 2702.299 (emmamglass/Gardnerella_Pangenome), a genome-scale metabolic model of Gardnerella vaginalis: 7 reactions and 9 genes.
The model file names no subsystems; reactions are grouped by the subsystem or pathway that their identifiers have in BiGG, VMH, KEGG or MetaCyc, so a group may be only a fragment of its pathway.
The model names genes by KEGG entries, such as lko:ABN16_06725. These are probably homologs, not this organism's own genes.

1. (S)-3-Hydroxybutanoyl-CoA:NADP+ oxidoreductase, EC 1.1.1.157
   NADPH + H+ + Acetoacetyl-CoA ⇌ (S)-3-Hydroxybutyryl-CoA + NADP  (cytosol)
   Genes: lko:ABN16_06725 or lrf:LAR_0097 or lrr:N134_00535

2. 4-Carboxymuconolactone carboxy-lyase, EC 4.1.1.44
   4-Carboxymuconolactone + H+ → CO2 + 3-oxoadipate-enol-lactone  (cytosol)
   Genes: lre:Lreu_1910 or mbf:BHV42_04640

3. 4-Carboxymethylbut-3-en-4-olide enol-lactonohydrolase, EC 3.1.1.24
   3-oxoadipate-enol-lactone + H2O ⇌ 3-Oxoadipate + H+  (cytosol)
   Genes: seqi:A6J79_05725

4. 2,5-Dihydro-5-oxofuran-2-acetate lyase (decyclizing), EC 5.5.1.1
   cis,cis-Muconate + H+ ⇌ (+)-Muconolactone  (cytosol)
   Genes: bfd:NCTC4823_00647

5. Catechol:oxygen 2,3-oxidoreductase(decyclizing), EC 1.13.11.2
   Catechol + O2 → 2-Hydroxymuconic semialdehyde + H+  (cytosol)
   Genes: skl:C7J89_03680

6. 2,3-dihydroxybenzenesulfonate 2,3-dioxygenase, EC 1.13.11.2
   3-Sulfocatechol + H2O + O2 → 2-Hydroxymuconate + 2 H+ + Sulfite  (cytosol)
   Genes: skl:C7J89_03680

7. 4-oxalocrotonate tautomerase, EC 5.3.2.-, 5.3.2.6
   2-Hydroxymuconate ⇌ 4-Oxalocrotonate  (cytosol)
   Genes: lre:Lreu_1066

Subsystem: Benzoate degradation